One subsystem of Pseudomonas aeruginosa PAO1 SEED model (binfalse/BiVeS-SBML), a genome-scale metabolic model of Pseudomonas aeruginosa PAO1: 9 reactions and 10 genes.

1. Chorismate pyruvate-lyase (amino-accepting), EC 4.1.3.27
   L-Glutamine + Chorismate => Pyruvate + L-Glutamate + H+ + Anthranilate  (cytosol)
   Genes: (peg.1002 and peg.1003) or (peg.610) or (peg.650)

2. N-(5-Phospho-D-ribosyl)anthranilate:pyrophosphate, EC 2.4.2.18
   Anthranilate + PRPP => PPi + N-5-phosphoribosyl-anthranilate  (cytosol)
   Genes: peg.651

3. N-(5-Phospho-beta-D-ribosyl)anthranilate ketol-isomerase, EC 5.3.1.24
   N-5-phosphoribosyl-anthranilate <=> 1-(2-carboxyphenylamino)-1-deoxyribulose 5-phosphate  (cytosol)
   Genes: peg.3113

4. 1-(2-Carboxyphenylamino)-1-deoxy-D-ribulose-5-phosphate, EC 4.1.1.48
   H+ + 1-(2-carboxyphenylamino)-1-deoxyribulose 5-phosphate => H2O + CO2 + Indoleglycerol phosphate  (cytosol)
   Genes: peg.652

5. (1S,2R)-1-C-(indol-3-yl)glycerol 3-phosphate, EC 4.1.2.8
   Indoleglycerol phosphate <=> Glyceraldehyde3-phosphate + indol  (cytosol)
   Genes: peg.35 and peg.36

6. L-Serine hydro-lyase (adding indoleglycerol-phosphate), EC 4.2.1.20
   DL-Serine_C3H7NO3 + Indoleglycerol phosphate <=> H2O + alpha-Amino-beta-(3-indolyl)-propionic acid + Glyceraldehyde3-phosphate  (cytosol)
   Genes: peg.35 and peg.36

7. L-Serine hydro-lyase (adding indoleglycerol-phosphate), EC 4.2.1.20
   DL-Serine_C3H7NO3 + indol <=> H2O + alpha-Amino-beta-(3-indolyl)-propionic acid  (cytosol)
   Genes: peg.35 and peg.36

8. N-(5'-Phospho-D-ribosylformimino)-5-amino-1-, EC 5.3.1.16
   phosphoribosylformiminoaicar-phosphate <=> phosphoribulosylformimino-AICAR-phosphate  (cytosol)
   Genes: peg.5138

9. Chorismate pyruvate-lyase (amino-accepting), EC 4.1.3.27
   NH3 + Chorismate => H2O + Pyruvate + H+ + Anthranilate  (cytosol)
   Genes: (peg.1002 and peg.1003) or (peg.610) or (peg.650)

Genes: peg.1002, peg.1003, peg.610, peg.650, peg.5138, peg.35, peg.36, peg.3113, peg.652, peg.651

Subsystem: Tryptophan synthesis